# Biosynthesis of amino acids - Microbacterium sp. XT11
KEGG pathway mix01230
Organism: Microbacterium sp. XT11 (Prokaryotes > Bacteria > Actinomycetota > Microbacterium)
Derived from the reference map by orthology, which does not show that the pathway is active here.
Only part of this genome's gene assignments is listed here.
Class: Pathway map

Arginine biosynthesis, ornithine => arginine (module M00844, complete in this genome)
1. Carbamoyl phosphate + L-Ornithine => L-Citrulline. Carbamoyl phosphate + L-Ornithine <=> Orthophosphate + L-Citrulline (R01398, EC 2.1.3.3). Catalysed by ornithine carbamoyltransferase: AB663_003040.
2. L-Citrulline + L-Aspartate => N-(L-Arginino)succinate. ATP + L-Citrulline + L-Aspartate <=> AMP + Diphosphate + N-(L-Arginino)succinate (R01954, EC 6.3.4.5). Catalysed by argininosuccinate synthase: AB663_000955.
3. N-(L-Arginino)succinate => L-Arginine + Fumarate. N-(L-Arginino)succinate <=> Fumarate + L-Arginine (R01086, EC 4.3.2.1). Catalysed by argininosuccinate lyase: AB663_003039.

Cysteine biosynthesis, serine => cysteine (module M00021, complete in this genome)
1. L-Serine => O-Acetyl-L-serine. L-Serine + Acetyl-CoA <=> O-Acetyl-L-serine + CoA (R00586, EC 2.3.1.30). Catalysed by serine O-acetyltransferase: AB663_002117.
2. O-Acetyl-L-serine + Hydrogen sulfide => L-Cysteine. O-Acetyl-L-serine + Hydrogen sulfide <=> L-Cysteine + Acetate (R00897, EC 2.5.1.47). Catalysed by cysteine synthase: AB663_000504, AB663_002119.

Lysine biosynthesis, succinyl-DAP pathway, aspartate => lysine (module M00016, partly present)
1. L-Aspartate => 4-Phospho-L-aspartate. Reaction R00480.
2. 4-Phospho-L-aspartate => L-Aspartate 4-semialdehyde. L-Aspartate 4-semialdehyde + Orthophosphate + NADP+ <=> 4-Phospho-L-aspartate + NADPH + H+ (R02291, EC 1.2.1.11). Catalysed by aspartate-semialdehyde dehydrogenase: AB663_000044.
3. L-Aspartate 4-semialdehyde => (2S,4S)-4-Hydroxy-2,3,4,5-tetrahydrodipicolinate. L-Aspartate 4-semialdehyde + Pyruvate <=> (2S,4S)-4-Hydroxy-2,3,4,5-tetrahydrodipicolinate + H2O (R10147, EC 4.3.3.7). Catalysed by 4-hydroxy-tetrahydrodipicolinate synthase: AB663_002209.
4. (2S,4S)-4-Hydroxy-2,3,4,5-tetrahydrodipicolinate => 2,3,4,5-Tetrahydrodipicolinate. 2,3,4,5-Tetrahydrodipicolinate + NAD+ + H2O <=> (2S,4S)-4-Hydroxy-2,3,4,5-tetrahydrodipicolinate + NADH + H+ (R04198, EC 1.17.1.8). Catalysed by 4-hydroxy-tetrahydrodipicolinate reductase: AB663_002200. Alternatively: 2,3,4,5-Tetrahydrodipicolinate + NADP+ + H2O <=> (2S,4S)-4-Hydroxy-2,3,4,5-tetrahydrodipicolinate + NADPH + H+ (R04199, EC 1.17.1.8). Catalysed by 4-hydroxy-tetrahydrodipicolinate reductase: AB663_002200.
5. 2,3,4,5-Tetrahydrodipicolinate => N-Succinyl-2-L-amino-6-oxoheptanedioate. Succinyl-CoA + 2,3,4,5-Tetrahydrodipicolinate + H2O <=> CoA + N-Succinyl-2-L-amino-6-oxoheptanedioate (R04365, EC 2.3.1.117). Catalysed by 2,3,4,5-tetrahydropyridine-2,6-dicarboxylate N-succinyltransferase: AB663_001959.
6. N-Succinyl-2-L-amino-6-oxoheptanedioate => N-Succinyl-LL-2,6-diaminoheptanedioate. N-Succinyl-LL-2,6-diaminoheptanedioate + 2-Oxoglutarate <=> N-Succinyl-2-L-amino-6-oxoheptanedioate + L-Glutamate (R04475, EC 2.6.1.17). Catalysed by acetylornithine/N-succinyldiaminopimelate aminotransferase: AB663_003041; N-succinyldiaminopimelate aminotransferase: AB663_001989.
7. N-Succinyl-LL-2,6-diaminoheptanedioate => LL-2,6-Diaminoheptanedioate. N-Succinyl-LL-2,6-diaminoheptanedioate + H2O <=> Succinate + LL-2,6-Diaminoheptanedioate (R02734, EC 3.5.1.18). Catalysed by succinyl-diaminopimelate desuccinylase: AB663_001960.
8. LL-2,6-Diaminoheptanedioate <=> meso-2,6-Diaminoheptanedioate (R02735, EC 5.1.1.7). Catalysed by diaminopimelate epimerase: AB663_002221.
9. meso-2,6-Diaminoheptanedioate => L-Lysine. Reaction R00451.

Methionine biosynthesis, aspartate => homoserine => methionine (module M00017, partly present)
1. L-Aspartate => 4-Phospho-L-aspartate. Reaction R00480.
2. 4-Phospho-L-aspartate => L-Aspartate 4-semialdehyde. Reaction R02291 (AB663_000044), as in step 2 of module M00016.
3. L-Aspartate 4-semialdehyde => L-Homoserine. Reaction R01773 or R01775.
4. L-Homoserine => O-Succinyl-L-homoserine. Succinyl-CoA + L-Homoserine <=> CoA + O-Succinyl-L-homoserine (R01777, EC 2.3.1.46). Catalysed by homoserine O-acetyltransferase/O-succinyltransferase: AB663_002081.
5. O-Succinyl-L-homoserine => L-Cystathionine. O-Succinyl-L-homoserine + L-Cysteine <=> L-Cystathionine + Succinate (R03260, EC 2.5.1.48). Catalysed by cystathionine gamma-synthase: AB663_000075.
6. From the product of step 3: L-Homoserine => O-Phospho-L-homoserine. ATP + L-Homoserine <=> ADP + O-Phospho-L-homoserine (R01771, EC 2.7.1.39). Catalysed by homoserine kinase: AB663_002114.
7. O-Phospho-L-homoserine => L-Cystathionine. Reaction R13363.
8. L-Cystathionine => L-Homocysteine. L-Cystathionine + H2O <=> L-Homocysteine + Ammonia + Pyruvate (R01286, EC 4.4.1.13). Catalysed by cysteine-S-conjugate beta-lyase: AB663_001971, AB663_002712.
9. L-Homocysteine => L-Methionine. 5-Methyltetrahydrofolate + L-Homocysteine <=> Tetrahydrofolate + L-Methionine (R00946, EC 2.1.1.13). Catalysed by 5-methyltetrahydrofolate--homocysteine methyltransferase: AB663_001551. Alternatively: 5-Methyltetrahydropteroyltri-L-glutamate + L-Homocysteine <=> Tetrahydropteroyltri-L-glutamate + L-Methionine (R04405, EC 2.1.1.14). Catalysed by 5-methyltetrahydropteroyltriglutamate--homocysteine methyltransferase: AB663_003068.

Valine/isoleucine biosynthesis, pyruvate => valine / 2-oxobutanoate => isoleucine (module M00019, partly present)
1. Pyruvate => (S)-2-Acetolactate. (S)-2-Acetolactate + CO2 <=> 2 Pyruvate (R00226, EC 2.2.1.6). Catalysed by acetolactate synthase I/II/III large subunit: AB663_002309; acetolactate synthase I/III small subunit: AB663_002310.
2. (S)-2-Acetolactate => 3-Hydroxy-3-methyl-2-oxobutanoic acid. Reaction R05071.
3. 3-Hydroxy-3-methyl-2-oxobutanoic acid => (R)-2,3-Dihydroxy-3-methylbutanoate. Reaction R04440.
4. (R)-2,3-Dihydroxy-3-methylbutanoate => 3-Methyl-2-oxobutanoic acid. (R)-2,3-Dihydroxy-3-methylbutanoate <=> 3-Methyl-2-oxobutanoic acid + H2O (R04441, EC 4.2.1.9). Catalysed by dihydroxy-acid dehydratase: AB663_000873, AB663_002308.
5. 3-Methyl-2-oxobutanoic acid <=> L-Valine. L-Valine + 2-Oxoglutarate <=> 3-Methyl-2-oxobutanoic acid + L-Glutamate (R01214, EC 2.6.1.42). Catalysed by branched-chain amino acid aminotransferase: AB663_002322.
6. New starting compound: 2-Oxobutanoate => (S)-2-Aceto-2-hydroxybutanoate. Pyruvate + 2-Oxobutanoate <=> (S)-2-Aceto-2-hydroxybutanoate + CO2 (R08648, EC 2.2.1.6). Catalysed by acetolactate synthase I/II/III large subunit: AB663_002309; acetolactate synthase I/III small subunit: AB663_002310.
7. (S)-2-Aceto-2-hydroxybutanoate => (R)-3-Hydroxy-3-methyl-2-oxopentanoate. Reaction R05069.
8. (R)-3-Hydroxy-3-methyl-2-oxopentanoate => (R)-2,3-Dihydroxy-3-methylpentanoate. Reaction R05068.
9. (R)-2,3-Dihydroxy-3-methylpentanoate => (S)-3-Methyl-2-oxopentanoic acid. (R)-2,3-Dihydroxy-3-methylpentanoate <=> (S)-3-Methyl-2-oxopentanoic acid + H2O (R05070, EC 4.2.1.9). Catalysed by dihydroxy-acid dehydratase: AB663_000873, AB663_002308.
10. (S)-3-Methyl-2-oxopentanoic acid <=> L-Isoleucine. L-Isoleucine + 2-Oxoglutarate <=> (S)-3-Methyl-2-oxopentanoic acid + L-Glutamate (R02199, EC 2.6.1.42). Catalysed by branched-chain amino acid aminotransferase: AB663_002322.

Histidine biosynthesis, PRPP => histidine (module M00026, partly present)
1. 5-Phospho-alpha-D-ribose 1-diphosphate => 1-(5-Phospho-D-ribosyl)-ATP. 1-(5-Phospho-D-ribosyl)-ATP + Diphosphate <=> ATP + 5-Phospho-alpha-D-ribose 1-diphosphate (R01071, EC 2.4.2.17). Catalysed by ATP phosphoribosyltransferase: AB663_002523.
2. 1-(5-Phospho-D-ribosyl)-ATP => Phosphoribosyl-AMP. Reaction R04035.
3. Phosphoribosyl-AMP => 5-(5-Phospho-D-ribosylaminoformimino)-1-(5-phosphoribosyl)-imidazole-4-carboxamide. Phosphoribosyl-AMP + H2O <=> 5-(5-Phospho-D-ribosylaminoformimino)-1-(5-phosphoribosyl)-imidazole-4-carboxamide (R04037, EC 3.5.4.19). Catalysed by phosphoribosyl-AMP cyclohydrolase: AB663_002521.
4. 5-(5-Phospho-D-ribosylaminoformimino)-1-(5-phosphoribosyl)-imidazole-4-carboxamide <=> N-(5'-Phospho-D-1'-ribulosylformimino)-5-amino-1-(5''-phospho-D-ribosyl)-4-imidazolecarboxamide (R04640, EC 5.3.1.16). Catalysed by phosphoribosyl isomerase A: AB663_003062.
5. N-(5'-Phospho-D-1'-ribulosylformimino)-5-amino-1-(5''-phospho-D-ribosyl)-4-imidazolecarboxamide => D-erythro-1-(Imidazol-4-yl)glycerol 3-phosphate. Reaction R04558.
6. D-erythro-1-(Imidazol-4-yl)glycerol 3-phosphate => 3-(Imidazol-4-yl)-2-oxopropyl phosphate. D-erythro-1-(Imidazol-4-yl)glycerol 3-phosphate <=> 3-(Imidazol-4-yl)-2-oxopropyl phosphate + H2O (R03457, EC 4.2.1.19). Catalysed by imidazoleglycerol-phosphate dehydratase: AB663_003064.
7. 3-(Imidazol-4-yl)-2-oxopropyl phosphate => L-Histidinol phosphate. L-Histidinol phosphate + 2-Oxoglutarate <=> 3-(Imidazol-4-yl)-2-oxopropyl phosphate + L-Glutamate (R03243, EC 2.6.1.9). Catalysed by histidinol-phosphate aminotransferase: AB663_000721, AB663_003266.
8. L-Histidinol phosphate => L-Histidinol. L-Histidinol phosphate + H2O <=> L-Histidinol + Orthophosphate (R03013, EC 3.1.3.15). Catalysed by histidinol-phosphatase: AB663_002230.
9. L-Histidinol => L-Histidinal. Reaction R03012.
10. L-Histidinal => L-Histidine. Reaction R01163.

Arginine biosynthesis, glutamate => acetylcitrulline => arginine (module M00845, partly present)
1. L-Glutamate => N-Acetyl-L-glutamate. Acetyl-CoA + L-Glutamate <=> CoA + N-Acetyl-L-glutamate (R00259, EC 2.3.1.1). Catalysed by N-acetylglutamate synthase: AB663_001103.
2. N-Acetyl-L-glutamate => N-Acetyl-L-glutamate 5-phosphate. ATP + N-Acetyl-L-glutamate <=> ADP + N-Acetyl-L-glutamate 5-phosphate (R02649, EC 2.7.2.8). Catalysed by acetylglutamate kinase: AB663_003042.
3. N-Acetyl-L-glutamate 5-phosphate => N-Acetyl-L-glutamate 5-semialdehyde. N-Acetyl-L-glutamate 5-semialdehyde + Orthophosphate + NADP+ <=> N-Acetyl-L-glutamate 5-phosphate + NADPH + H+ (R03443, EC 1.2.1.38). Catalysed by N-acetyl-gamma-glutamyl-phosphate reductase: AB663_003044.
4. N-Acetyl-L-glutamate 5-semialdehyde => N-Acetylornithine. N-Acetylornithine + 2-Oxoglutarate <=> N-Acetyl-L-glutamate 5-semialdehyde + L-Glutamate (R02283, EC 2.6.1.11). Catalysed by acetylornithine/N-succinyldiaminopimelate aminotransferase: AB663_003041.
5. N-Acetylornithine + Carbamoyl phosphate => N-Acetyl-L-citrulline. Reaction R07245.
6. N-Acetyl-L-citrulline => L-Citrulline. Reaction R09107.
7. L-Citrulline + L-Aspartate => N-(L-Arginino)succinate. Reaction R01954 (AB663_000955), as in step 2 of module M00844.
8. N-(L-Arginino)succinate => L-Arginine + Fumarate. Reaction R01086 (AB663_003039), as in step 3 of module M00844.

Shikimate pathway, phosphoenolpyruvate + erythrose-4P => chorismate (module M00022, partly present)
1. Phosphoenolpyruvate + D-Erythrose 4-phosphate => 2-Dehydro-3-deoxy-D-arabino-heptonate 7-phosphate. Phosphoenolpyruvate + D-Erythrose 4-phosphate + H2O <=> 2-Dehydro-3-deoxy-D-arabino-heptonate 7-phosphate + Orthophosphate (R01826, EC 2.5.1.54). Catalysed by 3-deoxy-7-phosphoheptulonate synthase: AB663_000876, AB663_002920.
2. 2-Dehydro-3-deoxy-D-arabino-heptonate 7-phosphate => 3-Dehydroquinate. 2-Dehydro-3-deoxy-D-arabino-heptonate 7-phosphate <=> 3-Dehydroquinate + Orthophosphate (R03083, EC 4.2.3.4). Catalysed by 3-dehydroquinate synthase: AB663_002546.
3. 3-Dehydroquinate => 3-Dehydroshikimate. Reaction R03084.
4. 3-Dehydroshikimate => Shikimate. Reaction R02413.
5. Shikimate => Shikimate 3-phosphate. ATP + Shikimate <=> ADP + Shikimate 3-phosphate (R02412, EC 2.7.1.71). Catalysed by shikimate kinase: AB663_002547.
6. Shikimate 3-phosphate => 5-O-(1-Carboxyvinyl)-3-phosphoshikimate. Reaction R03460.
7. 5-O-(1-Carboxyvinyl)-3-phosphoshikimate => Chorismate. 5-O-(1-Carboxyvinyl)-3-phosphoshikimate <=> Chorismate + Orthophosphate (R01714, EC 4.2.3.5). Catalysed by chorismate synthase: AB663_002548.

Glycolysis, core module involving three-carbon compounds (module M00002, partly present)
1. Glycerone phosphate <=> D-Glyceraldehyde 3-phosphate. D-Glyceraldehyde 3-phosphate <=> Glycerone phosphate (R01015, EC 5.3.1.1). Catalysed by triosephosphate isomerase (TIM): AB663_002853.
2. D-Glyceraldehyde 3-phosphate <=> 3-Phospho-D-glyceroyl phosphate. D-Glyceraldehyde 3-phosphate + Orthophosphate + NAD+ <=> 3-Phospho-D-glyceroyl phosphate + NADH + H+ (R01061, EC 1.2.1.12). Catalysed by glyceraldehyde 3-phosphate dehydrogenase (phosphorylating): AB663_001763.
3. 3-Phospho-D-glyceroyl phosphate <=> 3-Phospho-D-glycerate. ATP + 3-Phospho-D-glycerate <=> ADP + 3-Phospho-D-glyceroyl phosphate (R01512, EC 2.7.2.3). Catalysed by phosphoglycerate kinase: AB663_002854.
4. 3-Phospho-D-glycerate <=> 2-Phospho-D-glycerate. 2-Phospho-D-glycerate <=> 3-Phospho-D-glycerate (R01518, EC 5.4.2.11). Catalysed by 2,3-bisphosphoglycerate-dependent phosphoglycerate mutase: AB663_003377.
5. 2-Phospho-D-glycerate <=> Phosphoenolpyruvate. Reaction R00658.
6. Phosphoenolpyruvate => Pyruvate. Reaction R00200.

Pentose phosphate pathway, non-oxidative phase, fructose-6P => ribose-5P (module M00007, partly present)
1. D-Fructose 6-phosphate + D-Glyceraldehyde 3-phosphate <=> D-Erythrose 4-phosphate + D-Xylulose 5-phosphate. Reaction R01067.
2. D-Erythrose 4-phosphate + D-Fructose 6-phosphate <=> Sedoheptulose 7-phosphate + D-Glyceraldehyde 3-phosphate. Sedoheptulose 7-phosphate + D-Glyceraldehyde 3-phosphate <=> D-Erythrose 4-phosphate + D-Fructose 6-phosphate (R08575, EC 2.2.1.2). Catalysed by transaldolase: AB663_002721.
3. Sedoheptulose 7-phosphate + D-Glyceraldehyde 3-phosphate <=> D-Ribose 5-phosphate + D-Xylulose 5-phosphate. Reaction R01641.
4. D-Xylulose 5-phosphate <=> D-Ribulose 5-phosphate. D-Ribulose 5-phosphate <=> D-Xylulose 5-phosphate (R01529, EC 5.1.3.1). Catalysed by ribulose-phosphate 3-epimerase: AB663_002525.
5. D-Ribulose 5-phosphate <=> D-Ribose 5-phosphate. D-Ribose 5-phosphate <=> D-Ribulose 5-phosphate (R01056, EC 5.3.1.6). Catalysed by ribose 5-phosphate isomerase B: AB663_002451.

Isoleucine biosynthesis, pyruvate => 2-oxobutanoate (module M00535, partly present)
1. Pyruvate => (R)-2-Methylmalate. Reaction R07399.
2. (R)-2-Methylmalate => 2-Methylmaleate. (R)-2-Methylmalate <=> 2-Methylmaleate + H2O (R03896, EC 4.2.1.35). Catalysed by 3-isopropylmalate/(R)-2-methylmalate dehydratase large subunit: AB663_002351; 3-isopropylmalate/(R)-2-methylmalate dehydratase small subunit: AB663_002352.
3. 2-Methylmaleate => D-erythro-3-Methylmalate. 2-Methylmaleate + H2O <=> D-erythro-3-Methylmalate (R03898, EC 4.2.1.35). Catalysed by 3-isopropylmalate/(R)-2-methylmalate dehydratase large subunit: AB663_002351; 3-isopropylmalate/(R)-2-methylmalate dehydratase small subunit: AB663_002352.
4. D-erythro-3-Methylmalate => 2-Oxobutanoate. 2-Oxobutanoate + CO2 + NADH + H+ <=> D-erythro-3-Methylmalate + NAD+ (R00994, EC 1.1.1.85). Catalysed by 3-isopropylmalate dehydrogenase: AB663_002321.

Serine biosynthesis, glycerate-3P => serine (module M00020, partly present)
1. 3-Phospho-D-glycerate <=> 3-Phosphonooxypyruvate. 3-Phospho-D-glycerate + NAD+ <=> 3-Phosphonooxypyruvate + NADH + H+ (R01513, EC 1.1.1.95). Catalysed by D-3-phosphoglycerate dehydrogenase / 2-oxoglutarate reductase: AB663_000456, AB663_001035.
2. 3-Phosphonooxypyruvate <=> O-Phospho-L-serine. O-Phospho-L-serine + 2-Oxoglutarate <=> 3-Phosphonooxypyruvate + L-Glutamate (R04173, EC 2.6.1.52). Catalysed by phosphoserine aminotransferase: AB663_003340.
3. O-Phospho-L-serine => L-Serine. Reaction R00582.

Formaldehyde assimilation, ribulose monophosphate pathway (module M00345, partly present)
1. D-Ribulose 5-phosphate + Formaldehyde <=> D-arabino-Hex-3-ulose 6-phosphate. Reaction R05338.
2. D-arabino-Hex-3-ulose 6-phosphate <=> D-Fructose 6-phosphate. Reaction R05339.
3. D-Fructose 6-phosphate <=> D-Fructose 1,6-bisphosphate. ATP + D-Fructose 6-phosphate <=> ADP + D-Fructose 1,6-bisphosphate (R00756, EC 2.7.1.11). Catalysed by ATP-dependent phosphofructokinase / diphosphate-dependent phosphofructokinase: AB663_002167.
4. D-Fructose 1,6-bisphosphate <=> D-Glyceraldehyde 3-phosphate. D-Fructose 1,6-bisphosphate <=> Glycerone phosphate + D-Glyceraldehyde 3-phosphate (R01068, EC 4.1.2.13). Catalysed by fructose-bisphosphate aldolase, class II: AB663_000987, AB663_001853.

Citrate cycle, first carbon oxidation, oxaloacetate => 2-oxoglutarate (module M00010, partly present)
1. Oxaloacetate + Acetyl-CoA => Citrate. Citrate + CoA <=> Acetyl-CoA + H2O + Oxaloacetate (R00351, EC 2.3.3.1, 2.3.3.5). Catalysed by citrate synthase: AB663_001957; 2-methylcitrate synthase: AB663_000434.
2. Citrate => Isocitrate. Citrate <=> cis-Aconitate + H2O (R01325, EC 4.2.1.3). Catalysed by aconitate hydratase: AB663_002595. Then: Isocitrate <=> cis-Aconitate + H2O (R01900, EC 4.2.1.3). Catalysed by aconitate hydratase: AB663_002595. Alternatively: Citrate <=> Isocitrate (R01324, EC 4.2.1.3). Catalysed by aconitate hydratase: AB663_002595.
3. Isocitrate => 2-Oxoglutarate. Reaction R01899 then R00268 or R00267 or R00709.

Further reactions
- L-Methionine => S-Adenosyl-L-methionine. Orthophosphate + Diphosphate + S-Adenosyl-L-methionine <=> ATP + L-Methionine + H2O (R00177, EC 2.5.1.6). Catalysed by S-adenosylmethionine synthetase: AB663_002529.
- S-Ribosyl-L-homocysteine => L-Homocysteine. S-Ribosyl-L-homocysteine <=> (S)-4,5-Dihydroxypentane-2,3-dione + L-Homocysteine (R01291, EC 4.4.1.21). Catalysed by S-ribosylhomocysteine lyase: AB663_001831.
- Anthranilate => N-(5-Phospho-D-ribosyl)anthranilate. N-(5-Phospho-D-ribosyl)anthranilate + Diphosphate <=> Anthranilate + 5-Phospho-alpha-D-ribose 1-diphosphate (R01073, EC 2.4.2.18). Catalysed by anthranilate phosphoribosyltransferase: AB663_002872.
- N-(5-Phospho-D-ribosyl)anthranilate <=> 1-(2-Carboxyphenylamino)-1-deoxy-D-ribulose 5-phosphate (R03509, EC 5.3.1.24). Catalysed by phosphoribosyl isomerase A: AB663_003062.
- Indoleglycerol phosphate => L-Tryptophan. L-Serine + Indoleglycerol phosphate <=> L-Tryptophan + D-Glyceraldehyde 3-phosphate + H2O (R02722, EC 4.2.1.20). Catalysed by tryptophan synthase alpha chain: AB663_002516.
- L-Arginine => L-Ornithine + Urea. L-Arginine + H2O <=> L-Ornithine + Urea (R00551, EC 3.5.3.1). Catalysed by arginase: AB663_002096.
- (S)-1-Pyrroline-5-carboxylate => L-Proline. L-Proline + NADP+ <=> (S)-1-Pyrroline-5-carboxylate + NADPH + H+ (R01251, EC 1.5.1.2). Catalysed by pyrroline-5-carboxylate reductase: AB663_001514.
- Chorismate <=> Prephenate (R01715, EC 5.4.99.5). Catalysed by chorismate mutase: AB663_000979.
- Phenylpyruvate => L-Phenylalanine. L-Phenylalanine + 2-Oxoglutarate <=> Phenylpyruvate + L-Glutamate (R00694, EC 2.6.1.9). Catalysed by histidinol-phosphate aminotransferase: AB663_000721, AB663_003266.
- 3-(4-Hydroxyphenyl)pyruvate => L-Tyrosine. L-Tyrosine + 2-Oxoglutarate <=> 3-(4-Hydroxyphenyl)pyruvate + L-Glutamate (R00734, EC 2.6.1.9). Catalysed by histidinol-phosphate aminotransferase: AB663_000721, AB663_003266.
- D-Ribose 5-phosphate => 5-Phospho-alpha-D-ribose 1-diphosphate. ATP + D-Ribose 5-phosphate <=> AMP + 5-Phospho-alpha-D-ribose 1-diphosphate (R01049, EC 2.7.6.1). Catalysed by ribose-phosphate pyrophosphokinase: AB663_003234.
- Pyruvate => Oxaloacetate. ATP + Pyruvate + HCO3- <=> ADP + Orthophosphate + Oxaloacetate (R00344, EC 6.4.1.1). Catalysed by pyruvate carboxylase: AB663_002925.
- 3-Methyl-2-oxobutanoic acid => alpha-Isopropylmalate. alpha-Isopropylmalate + CoA <=> Acetyl-CoA + 3-Methyl-2-oxobutanoic acid + H2O (R01213, EC 2.3.3.13). Catalysed by 2-isopropylmalate synthase: AB663_002763, AB663_003336.
- alpha-Isopropylmalate => (2R,3S)-3-Isopropylmalate. (2R,3S)-3-Isopropylmalate <=> alpha-Isopropylmalate (R10170, EC 4.2.1.33). Catalysed by 3-isopropylmalate/(R)-2-methylmalate dehydratase large subunit: AB663_002351; 3-isopropylmalate/(R)-2-methylmalate dehydratase small subunit: AB663_002352.
- (2R,3S)-3-Isopropylmalate => 4-Methyl-2-oxopentanoate. (2R,3S)-3-Isopropylmalate + NAD+ <=> 4-Methyl-2-oxopentanoate + CO2 + NADH + H+ (R10052, EC 1.1.1.85). Catalysed by 3-isopropylmalate dehydrogenase: AB663_002321.
- L-Glutamate => L-Glutamine. ATP + L-Glutamate + Ammonia <=> ADP + Orthophosphate + L-Glutamine (R00253, EC 6.3.1.2). Catalysed by glutamine synthetase: AB663_000223, AB663_002620, AB663_002626.
- L-Glutamine => L-Glutamate. 2 L-Glutamate + NADP+ <=> L-Glutamine + 2-Oxoglutarate + NADPH + H+ (R00114, EC 1.4.1.13). Catalysed by glutamate synthase (NADPH) large chain: AB663_002514.
- Glycine <=> L-Serine. 5,10-Methylenetetrahydrofolate + Glycine + H2O <=> Tetrahydrofolate + L-Serine (R00945, EC 2.1.2.1). Catalysed by glycine hydroxymethyltransferase: AB663_001705.
- L-Ornithine => L-Proline. L-Ornithine <=> L-Proline + Ammonia (R00671, EC 4.3.1.12). Catalysed by ornithine cyclodeaminase: AB663_000786.
- 2-Oxoglutarate <=> L-Glutamate. L-Alanine + 2-Oxoglutarate <=> Pyruvate + L-Glutamate (R00258, EC 2.6.1.2). Catalysed by alanine-synthesizing transaminase: AB663_002055.
- (S)-1-Pyrroline-5-carboxylate => L-Proline. L-Proline + NAD+ <=> (S)-1-Pyrroline-5-carboxylate + NADH + H+ (R01248, EC 1.5.1.2). Catalysed by pyrroline-5-carboxylate reductase: AB663_001514.
- O-Phospho-L-serine => L-Cysteine. O-Phospho-L-serine + Hydrogen sulfide <=> L-Cysteine + Orthophosphate (R07274, EC 2.5.1.47). Catalysed by cysteine synthase: AB663_000504, AB663_002119.
- L-Leucine <=> 4-Methyl-2-oxopentanoate. L-Leucine + 2-Oxoglutarate <=> 4-Methyl-2-oxopentanoate + L-Glutamate (R01090, EC 2.6.1.42). Catalysed by branched-chain amino acid aminotransferase: AB663_002322.

Modules complete in this genome
- Cysteine biosynthesis, serine => cysteine (M00021)
- PRPP biosynthesis, ribose-5P => PRPP (M00005)
- Leucine biosynthesis, 2-oxoisovalerate => 2-oxoisocaproate (M00432)
- Arginine biosynthesis, ornithine => arginine (M00844)
